Cardiolipin Biosynthesis CL(18:1(9Z)/16:1(9Z)/18:1(9Z)/22:5(4Z,7Z,10Z,13Z,16Z)) (SMP0079126, PW080142)

Organism: Bos taurus
Category: Metabolic

Description
Cardiolipin (CL) is an important component of the inner mitochondrial membrane where it constitutes about 20% of the total lipid composition. It is essential for the optimal function of numerous enzymes that are involved in mitochondrial energy metabolism. (Wikipedia) Cardiolipin biosynthesis occurs mainly in the mitochondria, but there also exists an alternative synthesis route for CDP-diacylglycerol that takes place in the endoplasmic reticulum. This second route may supplement this pathway. All membrane-localized enzymes are coloured dark green in the image. First, dihydroxyacetone phosphate (or glycerone phosphate) from glycolysis is used by the cytosolic enzyme glycerol-3-phosphate dehydrogenase [NAD(+)] to synthesize sn-glycerol 3-phosphate. Second, the mitochondrial outer membrane enzyme glycerol-3-phosphate acyltransferase esterifies an acyl-group to the sn-1 position of sn-glycerol 3-phosphate to form 1-acyl-sn-glycerol 3-phosphate (lysophosphatidic acid or LPA). Third, the enzyme 1-acyl-sn-glycerol-3-phosphate acyltransferase converts LPA into phosphatidic acid (PA or 1,2-diacyl-sn-glycerol 3-phosphate) by esterifying an acyl-group to the sn-2 position of the glycerol backbone. PA is then transferred to the inner mitochondrial membrane to continue cardiolipin synthesis. Fourth, magnesium-dependent phosphatidate cytidylyltransferase catalyzes the conversion of PA into CDP-diacylglycerol. Fifth, CDP-diacylglycerol--glycerol-3-phosphate 3-phosphatidyltransferase synthesizes phosphatidylglycerophosphate (PGP). Sixth, phosphatidylglycerophosphatase and protein-tyrosine phosphatase dephosphorylates PGP to form phosphatidylglycerol (PG). Last, cardiolipin synthase catalyzes the synthesis of cardiolipin by transferring a phosphatidyl group from a second CDP-diacylglycerol to PG. It requires a divalent metal cation cofactor.

Proteins
Glycerol-3-phosphate dehydrogenase [NAD(+)], cytoplasmic (GPD1, Q5EA88); Phosphatidate cytidylyltransferase 2 (CDS2, A0JNC1); Dihydroxyacetone phosphate acyltransferase (GNPAT, A4IF87); CDP-diacylglycerol--glycerol-3-phosphate 3-phosphatidyltransferase, mitochondrial (PGS1, Q2KJ28); CRLS1 protein (CRLS1, A5PJS7); Protein tyrosine phosphatase, mitochondrial 1 (PTPMT1, Q2NKZ7); 1-acyl-sn-glycerol-3-phosphate acyltransferase delta (AGPAT4, Q5E9R2)

Metabolites
CDP-DG(18:1(9Z)/16:1(9Z)); CDP-DG(18:1(9Z)/22:5(4Z,7Z,10Z,13Z,16Z)); CL(18:1(9Z)/16:1(9Z)/18:1(9Z)/22:5(4Z,7Z,10Z,13Z,16Z)); Coenzyme A; Cytidine monophosphate; Cytidine triphosphate; Dihydroxyacetone phosphate; Glycerol 3-phosphate; Hydrogen Ion; LPA(18:1(9Z)/0:0); NAD; NADH; Oleoyl-CoA; PA(18:1(9Z)/16:1(9Z)); PG(18:1(9Z)/16:1(9Z)); PGP(18:1(9Z)/16:1(9Z)); Palmitoleyl-CoA; Phosphate; Pyrophosphate; Water

Steps
1. NADH + Dihydroxyacetone phosphate + Hydrogen Ion => NAD + Glycerol 3-phosphate; catalyst: Glycerol-3-phosphate dehydrogenase [NAD(+)], cytoplasmic (GPD1)
2. Oleoyl-CoA + Glycerol 3-phosphate => Coenzyme A + LPA(18:1(9Z)/0:0); catalyst: Dihydroxyacetone phosphate acyltransferase (GNPAT)
3. LPA(18:1(9Z)/0:0) + Palmitoleyl-CoA => Coenzyme A + PA(18:1(9Z)/16:1(9Z)); catalyst: 1-acyl-sn-glycerol-3-phosphate acyltransferase delta (AGPAT4)
4. Transport: PA(18:1(9Z)/16:1(9Z)) [Mitochondrial Outer Membrane] => PA(18:1(9Z)/16:1(9Z)) [Mitochondrial Inner Membrane]
5. PA(18:1(9Z)/16:1(9Z)) + Cytidine triphosphate => CDP-DG(18:1(9Z)/16:1(9Z)) + Pyrophosphate; catalyst: Phosphatidate cytidylyltransferase 2 (CDS2); EC 2.7.7.41
6. CDP-DG(18:1(9Z)/16:1(9Z)) + Glycerol 3-phosphate => Cytidine monophosphate + PGP(18:1(9Z)/16:1(9Z)); catalyst: CDP-diacylglycerol--glycerol-3-phosphate 3-phosphatidyltransferase, mitochondrial (PGS1); EC 2.7.8.5
7. PGP(18:1(9Z)/16:1(9Z)) + Water => PG(18:1(9Z)/16:1(9Z)) + Phosphate; catalyst: Protein tyrosine phosphatase, mitochondrial 1 (PTPMT1)
8. CDP-DG(18:1(9Z)/22:5(4Z,7Z,10Z,13Z,16Z)) + PG(18:1(9Z)/16:1(9Z)) => Cytidine monophosphate + CL(18:1(9Z)/16:1(9Z)/18:1(9Z)/22:5(4Z,7Z,10Z,13Z,16Z)); catalyst: CRLS1 protein (CRLS1)

Linked pathways
Glycolysis via Dihydroxyacetone phosphate